heme b biosynthesis V (aerobic) in an organism or community that the file does not name
Subsystem of UTI89 (AuReMe/MeneVal), a genome-scale metabolic model of an organism or community that the file does not name. It holds 3 reactions and 6 genes.

1. ferrochelatase (heme synthetase) (PROTOHEMEFERROCHELAT-RXN)
   protoheme + 2 H+ <=> protoporphyrin IX + Fe2+  (cytosol)
   Genes: UTI89_C0503

2. uroporphyrinogen decarboxylase (UROGENDECARBOX-RXN)
   4 H+ + uroporphyrinogen-III => coproporphyrinogen III + 4 CO2  (cytosol)
   Genes: UTI89_C3822

3. coproporphyrinogen III oxidase, aerobic (RXN0-1461)
   coproporphyrinogen III + 2 H+ + dioxygen => 2 CO2 + 2 H2O + protoporphyrinogen IX  (cytosol)
   Genes: (UTI89_C2769) or (UTI89_C4034) or (UTI89_C4456) or (UTI89_C3344)